Nucleotide Salvage Pathway in an organism or community that the file does not name
Subsystem of SRR9206458.asm1 (Gibbons-Lab/2021_microbiome_course_data), a genome-scale metabolic model of an organism or community that the file does not name. It holds 102 reactions and 45 genes.
The model file names no subsystems; reactions are grouped by the subsystem or pathway that their identifiers have in BiGG, VMH, KEGG or MetaCyc, so a group may be only a fragment of its pathway.

1. 3'-nucleotidase (UMP) (periplasm) (3NTD2pp), EC 3.1.3.6
   3 UMP + H2O => Phosphate + Uridine  (periplasm)
   Genes: k141_62_44

2. 3'-nucleotidase (CMP) (periplasm) (3NTD4pp), EC 3.1.3.6
   3 CMP + H2O => Cytidine + Phosphate  (periplasm)
   Genes: k141_23_166 or k141_62_44

3. 3'-nucleotidase (AMP) (periplasm) (3NTD7pp), EC 3.1.3.6
   3 AMP + H2O => Adenosine + Phosphate  (periplasm)
   Genes: k141_23_166 or k141_62_44

4. 3'-nucleotidase (GMP) (periplasm) (3NTD9pp), EC 3.1.3.6
   Guanosine 3 phosphate + H2O => Guanosine + Phosphate  (periplasm)
   Genes: k141_62_44

5. Adenylate kinase (ADK1), EC 2.7.4.3
   AMP + ATP <=> 2 ADP  (cytosol)
   Genes: k141_51_351

6. Adentylate kinase (GTP) (ADK3), EC 2.7.4.10, 2.7.4.4
   AMP + GTP <=> ADP + GDP  (cytosol)
   Genes: k141_46_161 or k141_51_351

7. ADPribose diphosphatase (ADPRDP), EC 3.6.1.13
   ADPribose + H2O => AMP + 2 H+ + Alpha-D-Ribose 5-phosphate  (cytosol)
   Genes: k141_20_46 or k141_30_36

8. Ap4A synthetase (AP4AS), EC 2.7.7
   2 ATP + H+ => P1,P4-Bis(5'-adenosyl) tetraphosphate + Diphosphate  (cytosol)
   Genes: k141_23_69

9. Ap4A hydrolase (AP4AH), EC 3.6.1.41
   P1,P4-Bis(5'-adenosyl) tetraphosphate + H2O => 2 ADP + 2 H+  (cytosol)

10. ATP amine hydrolysis (spontaneous) (ATPHs), EC 3.5.4.17, 3.5.4.18
   ATP + H2O + H+ => ITP + Ammonium  (cytosol)
   Genes: none (spontaneous)

11. Adentylate kinase (ITP) (ADK4)
   AMP + ITP <=> ADP + IDP  (cytosol)
   Genes: k141_51_351

12. Nucleoside-triphosphatase (ITP) (NTP10), EC 3.6.1.5
   H2O + ITP => H+ + IDP + Phosphate  (cytosol)
   Genes: k141_51_144

13. Nucleoside triphosphate pyrophosphorylase (itp) (NTPP9), EC 3.6.1.-, 3.6.1.8, 3.6.1.9
   H2O + ITP => H+ + IMP + Diphosphate  (cytosol)
   Genes: k141_31_137 or k141_46_63

14. 5'-nucleotidase (IMP) (NTD11), EC 3.1.3.5, 3.1.3.99
   H2O + IMP => Inosine + Phosphate  (cytosol)
   Genes: k141_23_166

15. Purine-nucleoside phosphorylase (Inosine) (PUNP5), EC 2.4.2.1, 2.4.2.15
   Inosine + Phosphate <=> Hypoxanthine + Alpha-D-Ribose 1-phosphate  (cytosol)
   Genes: k141_46_23 or k141_62_166

16. Hypoxanthine phosphoribosyltransferase (Hypoxanthine) (HXPRT), EC 2.4.2.8
   Hypoxanthine + 5-Phospho-alpha-D-ribose 1-diphosphate => IMP + Diphosphate  (cytosol)
   Genes: k141_14_52

17. Purine-nucleoside phosphorylase (Deoxyinosine) (PUNP6), EC 2.4.2.1, 2.4.2.4
   Deoxyinosine + Phosphate <=> 2-Deoxy-D-ribose 1-phosphate + Hypoxanthine  (cytosol)
   Genes: k141_46_23 or k141_62_166

18. Deoxyuridine phosphorylase (DURIPP), EC 2.4.2.1, 2.4.2.2, 2.4.2.3, 2.4.2.4
   Deoxyuridine + Phosphate <=> 2-Deoxy-D-ribose 1-phosphate + Uracil  (cytosol)
   Genes: k141_46_23 or k141_62_166

19. Purine-nucleoside phosphorylase (Deoxyadenosine) (PUNP2), EC 2.4.2.1
   Deoxyadenosine + Phosphate <=> 2-Deoxy-D-ribose 1-phosphate + Adenine  (cytosol)
   Genes: k141_46_23 or k141_62_166

20. Purine-nucleoside phosphorylase (Deoxyguanosine) (PUNP4), EC 2.4.2.1, 2.4.2.4
   Deoxyguanosine + Phosphate <=> 2-Deoxy-D-ribose 1-phosphate + Guanine  (cytosol)
   Genes: k141_46_23 or k141_62_166

21. Thymidine phosphorylase (TMDPP), EC 2.4.2.2, 2.4.2.4
   Phosphate + Thymidine <=> 2-Deoxy-D-ribose 1-phosphate + Thymine  (cytosol)
   Genes: k141_62_166

22. Guanine deaminase (GUAD), EC 3.5.4.3
   Guanine + H2O + H+ => Ammonium + Xanthine  (cytosol)
   Genes: k141_34_248

23. Purine-nucleoside phosphorylase (Xanthosine) (PUNP7), EC 2.4.2.-, 2.4.2.1
   Phosphate + Xanthosine <=> Alpha-D-Ribose 1-phosphate + Xanthine  (cytosol)
   Genes: k141_46_23 or k141_62_166

24. Purine-nucleoside phosphorylase (Adenosine) (PUNP1), EC 2.4.2.1
   Adenosine + Phosphate <=> Adenine + Alpha-D-Ribose 1-phosphate  (cytosol)
   Genes: k141_46_23 or k141_62_166

25. Adenine phosphoribosyltransferase (ADPT), EC 2.4.2.7, 2.4.2.8
   Adenine + 5-Phospho-alpha-D-ribose 1-diphosphate => AMP + Diphosphate  (cytosol)
   Genes: k141_14_52 or k141_25_4

26. Purine-nucleoside phosphorylase (Guanosine) (PUNP3), EC 2.4.2.1, 2.4.2.15
   Guanosine + Phosphate <=> Guanine + Alpha-D-Ribose 1-phosphate  (cytosol)
   Genes: k141_46_23 or k141_62_166

27. Guanine phosphoribosyltransferase (GUAPRT), EC 2.4.2.22, 2.4.2.7, 2.4.2.8
   Guanine + 5-Phospho-alpha-D-ribose 1-diphosphate => GMP + Diphosphate  (cytosol)
   Genes: k141_14_52 or k141_25_4

28. Guanylate kinase (GMP:ATP) (GK1), EC 2.7.4.8
   ATP + GMP <=> ADP + GDP  (cytosol)
   Genes: k141_46_161 or k141_62_7

29. 5'-nucleotidase (GMP) (NTD9), EC 3.1.3.5
   GMP + H2O => Guanosine + Phosphate  (cytosol)
   Genes: k141_23_166 or k141_51_344

30. Pyrimidine-nucleoside phosphorylase (uracil) (PYNP2r), EC 2.4.2.2, 2.4.2.3
   Phosphate + Uridine <=> Alpha-D-Ribose 1-phosphate + Uracil  (cytosol)
   Genes: k141_46_23

31. Uracil phosphoribosyltransferase (UPPRT), EC 2.4.2.9
   5-Phospho-alpha-D-ribose 1-diphosphate + Uracil => Diphosphate + UMP  (cytosol)
   Genes: k141_51_30

32. 5'-nucleotidase (UMP) (NTD2), EC 3.1.3.5
   H2O + UMP => Phosphate + Uridine  (cytosol)
   Genes: k141_23_166 or k141_51_344

33. Uridine kinase  ATPUridine (URIK1), EC 2.7.1.213, 2.7.1.48
   ATP + Uridine => ADP + H+ + UMP  (cytosol)
   Genes: k141_35_32 or k141_51_343

34. UMP kinase (UMPK), EC 2.7.4.14, 2.7.4.22, 2.7.4.4
   ATP + UMP <=> ADP + UDP  (cytosol)
   Genes: k141_51_158 or k141_51_351 or k141_51_43 or k141_62_177 or (k141_51_158 and k141_51_43)

35. Uridine kinase (GTP:Uridine) (URIK2), EC 2.7.1.48
   GTP + Uridine => GDP + H+ + UMP  (cytosol)
   Genes: k141_35_32 or k141_51_343

36. Xanthine phosphoribosyltransferase (XPPT), EC 2.4.2.22, 2.4.2.8
   5-Phospho-alpha-D-ribose 1-diphosphate + Xanthine => Diphosphate + Xanthosine 5'-phosphate  (cytosol)
   Genes: k141_14_52

37. 5'-nucleotidase (XMP) (NTD10), EC 3.1.3.5
   H2O + Xanthosine 5'-phosphate => Phosphate + Xanthosine  (cytosol)
   Genes: k141_23_166 or k141_51_344

38. Cytosine deaminase (CSND), EC 3.5.4.1
   Cytosine + H2O + H+ => Ammonium + Uracil  (cytosol)
   Genes: k141_39_35

39. Cytidylate kinase (CMP) (CYTK1), EC 2.7.4.14, 2.7.4.25
   ATP + CMP <=> ADP + CDP  (cytosol)
   Genes: k141_51_43 or k141_62_177

40. Nucleoside-diphosphate kinase (ATP:CDP) (NDPK3), EC 2.7.4.6
   ATP + CDP <=> ADP + CTP  (cytosol)
   Genes: k141_51_351

41. Nucleoside-triphosphatase (CTP) (NTP5), EC 3.6.1.15, 3.6.1.5
   CTP + H2O => CDP + H+ + Phosphate  (cytosol)
   Genes: k141_51_144

42. Pyruvate kinase(4) (PYK4), EC 2.7.1.40
   CDP + H+ + Phosphoenolpyruvate => CTP + Pyruvate  (cytosol)
   Genes: k141_14_57

43. Nucleoside triphosphate pyrophosphorylase (ctp) (NTPP4), EC 3.6.1.65, 3.6.1.8, 3.6.1.9
   CTP + H2O => CMP + H+ + Diphosphate  (cytosol)
   Genes: k141_46_63 or k141_51_538

44. Ribonucleoside triphosphate reductase  CTP (RNTR3), EC 1.17.4.2
   CTP + Reduced thioredoxin => DCTP + H2O + Oxidized thioredoxin  (cytosol)
   Genes: k141_34_197 or k141_46_36

45. DCTP deaminase (DCTPD), EC 3.5.4.13
   DCTP + H2O + H+ => DUTP + Ammonium  (cytosol)
   Genes: k141_62_163

46. DUTP diphosphatase (DUTPDP), EC 3.6.1.-, 3.6.1.23, 3.6.1.9
   DUTP + H2O => DUMP + H+ + Diphosphate  (cytosol)
   Genes: k141_31_137 or k141_46_63 or k141_51_538

47. 5'-nucleotidase (dUMP) (NTD1), EC 3.1.3.5, 3.1.3.89
   DUMP + H2O => Deoxyuridine + Phosphate  (cytosol)
   Genes: k141_23_166 or k141_51_344

48. Deoxyuridine kinase (ATP:Deoxyuridine) (DURIK1), EC 2.7.1.145, 2.7.1.21
   ATP + Deoxyuridine => ADP + DUMP + H+  (cytosol)
   Genes: k141_51_98

49. Thymidylate synthase (TMDS), EC 2.1.1.45
   DUMP + 5,10-Methylenetetrahydrofolate => 7,8-Dihydrofolate + DTMP  (cytosol)
   Genes: k141_25_101

50. DTMP kinase (DTMPK), EC 2.7.4.12, 2.7.4.13, 2.7.4.9
   ATP + DTMP <=> ADP + DTDP  (cytosol)
   Genes: k141_62_7

51. Nucleoside-diphosphate kinase (ATP:dTDP) (NDPK4), EC 2.7.4.6
   ATP + DTDP <=> ADP + DTTP  (cytosol)
   Genes: k141_51_351

52. Nucleoside triphosphate pyrophosphorylase (dttp) (NTPP7), EC 3.6.1.19, 3.6.1.9
   DTTP + H2O => DTMP + H+ + Diphosphate  (cytosol)
   Genes: k141_23_212 or k141_46_63 or k141_51_538

53. 5'-nucleotidase (dTMP) (NTD5), EC 3.1.3.35, 3.1.3.5, 3.1.3.89
   DTMP + H2O => Phosphate + Thymidine  (cytosol)
   Genes: k141_23_166 or k141_51_344

54. Thymidine kinase (ATP:thymidine) (TMDK1), EC 2.7.1.145, 2.7.1.21
   ATP + Thymidine => ADP + DTMP + H+  (cytosol)
   Genes: k141_51_98 or k141_62_7

55. Uridylate kinase (dUMP) (URIDK2r), EC 2.7.4.13, 2.7.4.4, 2.7.4.9
   ATP + DUMP <=> ADP + DUDP  (cytosol)
   Genes: k141_51_158 or k141_51_351 or k141_51_43 or k141_62_7

56. Nucleoside-diphosphate kinase (ATP:dUDP) (NDPK6), EC 2.7.4.6
   ATP + DUDP <=> ADP + DUTP  (cytosol)
   Genes: k141_51_351

57. Nucleoside-diphosphate kinase (ATP:dCDP) (NDPK7), EC 2.7.4.6
   ATP + DCDP <=> ADP + DCTP  (cytosol)
   Genes: k141_51_351

58. Nucleoside triphosphate pyrophosphorylase (dctp) (NTPP3), EC 3.6.1.12, 3.6.1.65, 3.6.1.9
   DCTP + H2O => DCMP + H+ + Diphosphate  (cytosol)
   Genes: k141_46_63 or k141_51_538

59. Cytidylate kinase (dCMP) (CYTK2), EC 2.7.4.13, 2.7.4.14, 2.7.4.25
   ATP + DCMP <=> ADP + DCDP  (cytosol)
   Genes: k141_51_43

60. 5'-nucleotidase (dCMP) (NTD3), EC 3.1.3.5, 3.1.3.89
   DCMP + H2O => Deoxycytidine + Phosphate  (cytosol)
   Genes: k141_23_166 or k141_51_344

61. Deoxycytidine deaminase (DCYTD), EC 3.5.4.5
   Deoxycytidine + H2O + H+ => Deoxyuridine + Ammonium  (cytosol)
   Genes: k141_62_163

62. Ribonucleoside-diphosphate reductase (CDP) (RNDR3), EC 1.17.4.1
   CDP + Reduced thioredoxin => DCDP + H2O + Oxidized thioredoxin  (cytosol)
   Genes: k141_31_113 or k141_34_197 or k141_46_36 or k141_51_302 or (k141_46_36 and k141_51_302)

63. Diguanylate cyclase (DGUNC)
   2 GTP => Cyclic diguanosine monophosphate + 2 Diphosphate  (cytosol)
   Genes: k141_30_42 or k141_31_96 or k141_51_67

64. GTP diphosphohydrolase (GTPH1), EC 3.6.1.5
   GTP + 2 H2O => GMP + 2 H+ + 2 Phosphate  (cytosol)
   Genes: k141_46_195

65. GTP amine hydrolysis (spontaneous) (GTPHs)
   GTP + H2O + H+ => Ammonium + XTP  (cytosol)
   Genes: none (spontaneous)

66. Nucleoside triphosphate pyrophosphorylase (xtp) (NTPP11), EC 3.6.1.-, 3.6.1.66
   H2O + XTP => H+ + Diphosphate + Xanthosine 5'-phosphate  (cytosol)
   Genes: k141_31_137 or k141_46_63

67. Linear diguanylate phosphodiesterase (LDGUNPD)
   5-Phosphoguanylyl(3->5)guanosine + H2O => 2 GMP + H+  (cytosol)

68. Nucleoside-diphosphate kinase (ATP:GDP) (NDPK1), EC 2.7.4.6
   ATP + GDP <=> ADP + GTP  (cytosol)
   Genes: k141_51_351

69. Nucleoside-diphosphate kinase (ATP:UDP) (NDPK2), EC 2.7.4.6
   ATP + UDP <=> ADP + UTP  (cytosol)
   Genes: k141_51_351

70. Nucleoside triphosphate pyrophosphorylase (utp) (NTPP8), EC 3.6.1.8, 3.6.1.9
   H2O + UTP => H+ + Diphosphate + UMP  (cytosol)
   Genes: k141_23_212 or k141_31_137 or k141_46_63

71. Ribonucleoside triphosphate reductase  UTP (RNTR4), EC 1.17.4.2
   Reduced thioredoxin + UTP => DUTP + H2O + Oxidized thioredoxin  (cytosol)
   Genes: k141_34_197 or k141_46_36

72. Nicotinate-nucleotide adenylyltransferase (NNATr), EC 2.7.7.1, 2.7.7.18
   ATP + H+ + Nicotinate D-ribonucleotide <=> Deamino-NAD+ + Diphosphate  (cytosol)
   Genes: k141_46_162

73. 5'-nucleotidase (UMP) (NTD2pp), EC 3.1.3.5
   H2O + UMP => Phosphate + Uridine  (periplasm)
   Genes: k141_62_44

74. 5'-nucleotidase (CMP) (NTD4), EC 3.1.3.5, 3.1.3.91
   CMP + H2O => Cytidine + Phosphate  (cytosol)
   Genes: k141_23_166 or k141_51_344

75. ATP:cytidine 5'-phosphotransferase (CYTDK1), EC 2.7.1.213, 2.7.1.48
   ATP + Cytidine => ADP + CMP + H+  (cytosol)
   Genes: k141_35_32 or k141_51_343

76. Cytidine kinase (GTP) (CYTDK2), EC 2.7.1.213, 2.7.1.48
   Cytidine + GTP => CMP + GDP + H+  (cytosol)
   Genes: k141_35_32 or k141_51_343

77. 5'-nucleotidase (AMP) (NTD7), EC 3.1.3.5
   AMP + H2O => Adenosine + Phosphate  (cytosol)
   Genes: k141_23_166 or k141_51_344

78. Adenosine deaminase (ADA), EC 3.5.4.4
   Adenosine + H2O + H+ => Inosine + Ammonium  (cytosol)
   Genes: k141_39_35

79. Adenosine kinase (ADNK1), EC 2.7.1.20, 2.7.1.74
   Adenosine + ATP => ADP + AMP + H+  (cytosol)
   Genes: k141_25_86 or k141_51_351

80. Nucleoside-triphosphatase (GTP) (NTP3), EC 3.6.1.15, 3.6.1.5, 3.6.5.1, 3.6.5.2, 3.6.5.3, 3.6.5.4, 3.6.5.5, 3.6.5.6
   GTP + H2O => GDP + H+ + Phosphate  (cytosol)
   Genes: k141_23_102 or k141_34_108 or k141_45_6 or k141_51_144 or k141_51_29 or (k141_23_102 and k141_25_135 and k141_31_137)

81. Nucleoside triphosphate pyrophosphorylase (gtp) (NTPP2), EC 3.6.1.-, 3.6.1.8, 3.6.1.9
   GTP + H2O => GMP + H+ + Diphosphate  (cytosol)
   Genes: k141_31_137 or k141_46_63

82. Nucleoside triphosphate pyrophosphorylase (atp) (NTPP6), EC 3.6.1.8, 3.6.1.9
   ATP + H2O => AMP + H+ + Diphosphate  (cytosol)
   Genes: k141_46_63

83. Pyruvate kinase(2) (PYK2), EC 2.7.1.40
   H+ + Phosphoenolpyruvate + UDP => Pyruvate + UTP  (cytosol)
   Genes: k141_14_57

84. Pyruvate kinase(3) (PYK3), EC 2.7.1.40
   GDP + H+ + Phosphoenolpyruvate => GTP + Pyruvate  (cytosol)
   Genes: k141_14_57

85. Ribonucleoside-diphosphate reductase (ADP) (RNDR1), EC 1.17.4.1
   ADP + Reduced thioredoxin => DADP + H2O + Oxidized thioredoxin  (cytosol)
   Genes: k141_31_113 or k141_34_197 or k141_46_36 or k141_51_302 or (k141_46_36 and k141_51_302)

86. Deoxyadenylate kinase (DADK), EC 2.7.4.11, 2.7.4.13, 2.7.4.3
   ATP + DAMP <=> ADP + DADP  (cytosol)
   Genes: k141_51_351

87. Nucleoside-diphosphate kinase (ATP:dADP) (NDPK8), EC 2.7.4.6
   ATP + DADP <=> ADP + DATP  (cytosol)
   Genes: k141_51_351

88. DATP amine hydrolysis (spontaneous) (DATPHs)
   DATP + H2O + H+ => DITP(4-) + Ammonium  (cytosol)
   Genes: none (spontaneous)

89. Nucleoside triphosphate pyrophosphorylase (ditp) (NTPP10), EC 3.6.1.-, 3.6.1.66
   DITP(4-) + H2O => DIMP C10H12N4O7P + H+ + Diphosphate  (cytosol)
   Genes: k141_31_137 or k141_46_63

90. 5'-nucleotidase (dIMP) (NTD12)
   DIMP C10H12N4O7P + H2O => Deoxyinosine + Phosphate  (cytosol)
   Genes: k141_23_166

91. Nucleoside triphosphate pyrophosphorylase (datp) (NTPP5), EC 3.6.1.19, 3.6.1.9
   DATP + H2O => DAMP + H+ + Diphosphate  (cytosol)
   Genes: k141_46_63

92. 5'-nucleotidase (dAMP) (NTD6), EC 3.1.3.5, 3.1.3.89
   DAMP + H2O => Deoxyadenosine + Phosphate  (cytosol)
   Genes: k141_23_166 or k141_51_344

93. Deoxyadenosine deaminase (DADA), EC 3.5.4.4
   Deoxyadenosine + H2O + H+ => Deoxyinosine + Ammonium  (cytosol)
   Genes: k141_39_35

94. Ribonucleoside-diphosphate reductase (GDP) (RNDR2), EC 1.17.4.1
   GDP + Reduced thioredoxin => DGDP + H2O + Oxidized thioredoxin  (cytosol)
   Genes: k141_31_113 or k141_34_197 or k141_46_36 or k141_51_302 or (k141_46_36 and k141_51_302)

95. Deoxyguanylate kinase (dGMP:ATP) (DGK1), EC 2.7.4.12, 2.7.4.13, 2.7.4.8
   ATP + DGMP <=> ADP + DGDP  (cytosol)
   Genes: k141_46_161 or k141_62_7

96. Nucleoside-diphosphate kinase (ATP:dGDP) (NDPK5), EC 2.7.4.6
   ATP + DGDP <=> ADP + DGTP  (cytosol)
   Genes: k141_51_351

97. Nucleoside triphosphate pyrophosphorylase (dgtp) (NTPP1), EC 3.6.1.-, 3.6.1.19, 3.6.1.9
   DGTP + H2O => DGMP + H+ + Diphosphate  (cytosol)
   Genes: k141_31_137 or k141_46_63

98. 5'-nucleotidase (dGMP) (NTD8), EC 3.1.3.5, 3.1.3.89
   DGMP + H2O => Deoxyguanosine + Phosphate  (cytosol)
   Genes: k141_23_166 or k141_51_344

99. Ribonucleoside-diphosphate reductase (UDP) (RNDR4), EC 1.17.4.1
   Reduced thioredoxin + UDP => DUDP + H2O + Oxidized thioredoxin  (cytosol)
   Genes: k141_31_113 or k141_34_197 or k141_46_36 or k141_51_302 or (k141_46_36 and k141_51_302)

100. Ribonucleoside triphosphate reductase  ATP (RNTR1), EC 1.17.4.2
   ATP + Reduced thioredoxin => DATP + H2O + Oxidized thioredoxin  (cytosol)
   Genes: k141_34_197 or k141_46_36

101. Ribonucleoside triphosphate reductase  GTP (RNTR2), EC 1.17.4.2
   GTP + Reduced thioredoxin => DGTP + H2O + Oxidized thioredoxin  (cytosol)
   Genes: k141_34_197 or k141_46_36

102. Ribonucleoside-triphosphate reductase (GTP) (flavodoxin) (RNTR2c)
   Flavodoxin (reduced) - obsolete + GTP => DGTP + Flavodoxin (oxidized) - obsolete + H2O  (cytosol)